One subsystem of SRR9275233.asm1 (Gibbons-Lab/2021_microbiome_course_data), a genome-scale metabolic model of an organism or community that the file does not name: 30 reactions and 47 genes.
The model file names no subsystems; reactions are grouped by the subsystem or pathway that their identifiers have in BiGG, VMH, KEGG or MetaCyc, so a group may be only a fragment of its pathway.

- Ethanol + Nicotinamide adenine dinucleotide phosphate <=> Acetaldehyde + H+ + Nicotinamide adenine dinucleotide phosphate - reduced in the cytosol. Alcohol dehydrogenase (ethanol, NADP) (EC 1.1.1.1, 1.1.1.184, 1.1.1.2, 1.1.1.21, 1.1.1.71), encoded by k141_60_13.
- D-Glycerate 2-phosphate <=> H2O + Phosphoenolpyruvate in the cytosol. Enolase (EC 4.2.1.11), encoded by k141_132_3.
- ADP + H+ + Phosphoenolpyruvate => ATP + Pyruvate in the cytosol. Pyruvate kinase (EC 2.7.1.40), encoded by k141_138_47 or k141_146_25.
- L-Lactate + Nicotinamide adenine dinucleotide <=> H+ + Nicotinamide adenine dinucleotide - reduced + Pyruvate in the cytosol. L-lactate dehydrogenase (EC 1.1.1.27), encoded by k141_213_67.
- Coenzyme A + Nicotinamide adenine dinucleotide + Pyruvate => Acetyl-CoA + CO2 + Nicotinamide adenine dinucleotide - reduced in the cytosol. Pyruvate dehydrogenase (EC 1.2.1.51, 1.2.4.1, 1.8.1.4, 2.3.1.12), encoded by k141_235_18 or k141_252_3 or (k141_235_18 and k141_252_2) or (k141_235_18 and k141_252_3) or (k141_149_46 and k141_252_2 and k141_252_3) or (k141_235_18 and k141_252_2 and k141_252_3) or (k141_252_2 and k141_252_3 and k141_252_5).
- Coenzyme A + 2 Oxidized ferredoxin + Pyruvate => Acetyl-CoA + CO2 + 2 Reduced ferredoxin + H+ in the cytosol. Pyruvate-ferredoxin oxidoreductase (EC 1.2.7.1, 1.2.7.11), encoded by k141_207_14 or (k141_116_65 and k141_116_67 and k141_116_68 and k141_207_14).
- D-Glucose 1-phosphate + H2O => D-Glucose + Phosphate in the cytosol. Glucose-1-phosphatase (EC 3.1.3.10), encoded by k141_146_17.
- D-Glucose (glc__bD_c) <=> D-Glucose (glc__D_c) in the cytosol. Aldose 1-epimerase (glucose), encoded by k141_116_23.
- Alpha D-glucose <=> D-Glucose in the cytosol. GalMr_2, encoded by k141_174_63.
- ATP + D-Glucose => ADP + D-Glucose 6-phosphate + H+ in the cytosol. Hexokinase (D-glucose:ATP) (EC 2.7.1.1, 2.7.1.2), encoded by k141_164_21 or k141_255_7 or k141_38_4.
- D-Glucose 6-phosphate + H2O => D-Glucose + Phosphate in the cytosol. Glucose-6-phosphate phosphatase (EC 3.1.3.58, 3.1.3.9), encoded by k141_73_28.
- D-Glucose 6-phosphate <=> D-Fructose 6-phosphate in the cytosol. Glucose-6-phosphate isomerase (EC 5.3.1.9), encoded by k141_250_12.
- D-Fructose 6-phosphate <=> Dihydroxyacetone + Glyceraldehyde 3-phosphate in the cytosol. Fructose 6-phosphate aldolase (EC 4.1.2), encoded by k141_30_3.
- D-Fructose 1,6-bisphosphate <=> Dihydroxyacetone phosphate + Glyceraldehyde 3-phosphate in the cytosol. Fructose-bisphosphate aldolase (EC 4.1.2.13), encoded by k141_214_14 or k141_49_8.
- Dihydroxyacetone phosphate <=> Glyceraldehyde 3-phosphate in the cytosol. Triose-phosphate isomerase (EC 5.3.1.1), encoded by k141_213_51 or k141_214_34.
- Glyceraldehyde 3-phosphate + Nicotinamide adenine dinucleotide + Phosphate <=> 3-Phospho-D-glyceroyl phosphate + H+ + Nicotinamide adenine dinucleotide - reduced in the cytosol. Glyceraldehyde-3-phosphate dehydrogenase (EC 1.2.1.12, 1.2.1.59), encoded by k141_79_11.
- 3-Phospho-D-glycerate + ATP <=> 3-Phospho-D-glyceroyl phosphate + ADP in the cytosol. Phosphoglycerate kinase (EC 2.7.2.3), encoded by k141_214_34.
- Beta D glucose 6 phosphate <=> D-Fructose 6-phosphate in the cytosol. Glucose 6 phosphate isomerase (EC 5.3.1.9), encoded by k141_250_12.
- ATP + D-Fructose 6-phosphate => ADP + D-Fructose 1,6-bisphosphate + H+ in the cytosol. Phosphofructokinase (EC 2.7.1.11), encoded by k141_146_23 or k141_252_7 or k141_264_43 or k141_49_12.
- D-Fructose 1,6-bisphosphate + H2O => D-Fructose 6-phosphate + Phosphate in the cytosol. Fructose-bisphosphatase (EC 3.1.3.11), encoded by k141_107_31 or k141_146_17 or k141_15_15.
- Alpha-D-glucose 6 phosphate <=> D-Fructose 6-phosphate in the cytosol. Glucose-6-phosphateisomerase,glycosome, encoded by k141_250_12.
- D-Glucose 1-phosphate + H2O => D-Glucose + Phosphate in the periplasm. Glucose-1-phosphatase (EC 3.1.3.10), encoded by k141_235_83.
- Dihydrolipolprotein H2S2X + Nicotinamide adenine dinucleotide => H+ + Lipoylprotein S2X + Nicotinamide adenine dinucleotide - reduced in the cytosol. Glycine-cleavage complex (EC 1.8.1.4), encoded by k141_149_46 or k141_235_18 or (k141_235_18 and k141_252_5) or (k141_183_96 and k141_232_21 and k141_235_18).
- ATP + D-Glucose 1-phosphate + H+ => ADPglucose + Diphosphate in the cytosol. Glucose-1-phosphate adenylyltransferase (EC 2.7.7.27), encoded by k141_153_3 or k141_161_52 or k141_93_35.
- ATP + Alpha D-glucose => ADP + Alpha-D-glucose 6 phosphate + H+ in the cytosol. Glucokinase/hexokinase (glc-A), encoded by k141_164_21.
- D-Glucose 1-phosphate <=> Alpha-D-glucose 6 phosphate in the cytosol. Phosphoglucomutase (EC 5.4.2.2, 5.4.2.5), encoded by k141_187_17.
- GTP + Oxaloacetate => CO2 + GDP + Phosphoenolpyruvate in the cytosol. Phosphoenolpyruvate carboxykinase (GTP) (EC 4.1.1.32), encoded by k141_82_11.
- D-Glycerate 2-phosphate <=> 3-Phospho-D-glycerate in the cytosol. Phosphoglycerate mutase (EC 5.4.2.1, 5.4.2.11, 5.4.2.12), encoded by k141_30_5 or k141_35_8 or k141_48_39.
- Glycogen C6H10O5 => Branching glycogen in the cytosol. 1,4-alpha-glucan branching enzyme (glycogen -> bglycogen) (EC 2.4.1.18), encoded by k141_185_67 or k141_199_7.
- Branching glycogen => Glycogen C6H10O5 in the cytosol. Glycogen debranching enzyme (bglycogen -> glycogen) (EC 2.4.1.18), encoded by k141_185_67.

Subsystem: Glycolysis / Gluconeogenesis